Gut microbiome atlas model msp_0338: Glycerolipid metabolism
Organism: Fusobacterium mortiferum (metagenomic species pangenome msp_0338)
10 reactions.
The model file names no subsystems; reactions are grouped by the subsystem or pathway that their identifiers have in BiGG, VMH, KEGG or MetaCyc, so a group may be only a fragment of its pathway.

1. ATP:glycerone phosphotransferase, EC 2.7.1.29
   ATP + Glycerone -> ADP + Glycerone-phosphate  (cytosol)

2. Glycerol:NAD+ oxidoreductase, EC 1.1.1.6
   NADH + H+ + Glycerone -> NAD + Glycerol  (cytosol)

3. ATP:glycerol 3-phosphotransferase, EC 2.7.1.30
   ATP + Glycerol -> ADP + Glycerol-3-phosphate  (cytosol)

4. acyl-CoA:sn-glycerol-3-phosphate 1-O-acyltransferase, EC 2.3.1.15
   Glycerol-3-phosphate + Acyl-CoA -> CoA + 1-Acyl-sn-glycerol 3-phosphate  (cytosol)

5. 1-acylglycerol-3-phosphate O-acyltransferase, EC 2.3.1.51
   1-Acyl-sn-glycerol 3-phosphate + Acyl-CoA -> CoA + 1,2-diacyl-sn-glycerol 3-phosphate  (cytosol)

6. Glycerol:NAD+ oxidoreductase, EC 1.1.1.1, 1.1.1.2, 1.1.1.21, 1.1.1.72
   NADH + H+ + D-Glyceraldehyde -> NAD + Glycerol  (cytosol)

7. Glycerol:NADP+ oxidoreductase, EC 1.1.1.1, 1.1.1.2, 1.1.1.21, 1.1.1.72
   NADPH + H+ + D-Glyceraldehyde -> NADP + Glycerol  (cytosol)

8. ATP:1,2-diacylglycerol 3-phosphotransferase, EC 2.7.1.107
   ATP + 1,2-Diacyl-sn-glycerol -> ADP + 1,2-diacyl-sn-glycerol 3-phosphate  (cytosol)

9. 1,2-Diacyl-sn-glycerol acylhydrolase, EC 3.1.1.3, 3.1.1.79
   H2O + 1,2-Diacyl-sn-glycerol -> Carboxylic acid + H+ + Glyceride  (cytosol)

10. Digalactosyl-diacylglycerol galactohydrolase, EC 3.2.1.22
   H2O + DGDG -> Galactose + MGDG  (cytosol)